One subsystem of blankName (saracardoso/Metabolic_Models), a genome-scale metabolic model of Homo sapiens: 169 reactions and 205 genes (part 1 of 2).

1. MAR01084, EC 2.3.2.2
   H+ + leukotriene C4 -> 5-L-gamma-glutamyl + LTD4  (extracellular)
   Genes: GGT5 or GGT1 or GGTLC2 or GGT7 or GGT2P or GGTLC1 or GGT6
   Evidence: PMID 6122208 Closed in the default model.

2. MAR01085, EC 3.4.13.19
   H2O + LTD4 -> glycine + leukotriene E4  (extracellular)
   Genes: DPEP1 or DPEP3 or DPEP2
   Evidence: PMID 3563417, 6293969 Closed in the default model.

3. MAR01088, EC 2.3.1.-
   CoA + H+ + N-acetyl-LTE4 <-> acetyl-CoA + leukotriene E4  (cytosol)
   Genes: ZDHHC6 or HHAT or LPCAT2 or NAT14 or SH3GLB1 or ZDHHC8 or PNPLA3 or NAA10 or PORCN or ZDHHC15 or PLA2G15 or ZDHHC2 or YKT6 or NAT9 or NAA40 or LPCAT3 or NAA50 or NAA60 or LPGAT1 or MBOAT7 or PLAAT2 or NAT10 or ZDHHC4 or ESCO1 or MBOAT2 or NAT8 or LIPT1 or LPCAT1 or ZDHHC7 or ZDHHC5 or ZDHHC1 or ZDHHC12 or ZDHHC3 or ZDHHC19 or NAT16 or ZDHHC16 or ESCO2 or MBOAT1 or LCLAT1 or NAA20 or ZDHHC24 or ZDHHC14 or ZDHHC21 or LPCAT4 or ZDHHC13 or ZDHHC22 or MBOAT4 or ZDHHC20 or DGAT2L6 or ZDHHC23 or SATL1 or ZDHHC17 or ZDHHC9 or ZDHHC11 or GLYATL3 or ZDHHC18 or ZDHHC11B or NAA80
   Evidence: PMID 9870464, 9755286, 10833489, 9526099

4. MAR01087
   H+ + leukotriene E4 -> 11-trans-LTE4  (cytosol)

5. MAR01091, EC 2.3.1.-
   CoA + H+ + N-acetyl-LTE4 <-> acetyl-CoA + leukotriene E4  (nucleus)
   Genes: ZDHHC6 or HHAT or LPCAT2 or NAT14 or SH3GLB1 or ZDHHC8 or PNPLA3 or NAA10 or PORCN or ZDHHC15 or PLA2G15 or ZDHHC2 or YKT6 or NAT9 or NAA40 or LPCAT3 or NAA50 or NAA60 or LPGAT1 or MBOAT7 or PLAAT2 or NAT10 or ZDHHC4 or ESCO1 or MBOAT2 or NAT8 or LIPT1 or LPCAT1 or ZDHHC7 or ZDHHC5 or ZDHHC1 or ZDHHC12 or ZDHHC3 or ZDHHC19 or NAT16 or ZDHHC16 or ESCO2 or MBOAT1 or LCLAT1 or NAA20 or ZDHHC24 or ZDHHC14 or ZDHHC21 or LPCAT4 or ZDHHC13 or ZDHHC22 or MBOAT4 or ZDHHC20 or DGAT2L6 or ZDHHC23 or SATL1 or ZDHHC17 or ZDHHC9 or ZDHHC11 or GLYATL3 or ZDHHC18 or ZDHHC11B or NAA80
   Evidence: PMID 9870464, 9755286, 10833489, 9526099

6. MAR01093, EC 1.13.11.31, 1.13.11.34
   5,6-epoxytetraene + H2O + NADP+ -> H+ + leukotriene A4 + NADPH + O2  (cytosol)
   Genes: ALOX5 or ALOX12
   Evidence: PMID 10224163, 9870464, 11323741 Closed in the default model.

7. MAR01080, EC 3.3.2.6, 3.4.11.6
   H2O + leukotriene A4 -> leukotriene B4  (cytosol)
   Genes: LTA4H or RNPEP
   Evidence: PMID 6490615, 2995393

8. MAR01100, EC 1.1.1.184
   leukotriene B4 + NAD+ -> 12-keto-LTB4 + H+ + NADH  (cytosol)
   Genes: DHRS4 or CBR1 or CBR3
   Evidence: PMID 9862787, 11368003, 9799565

9. MAR01107, EC 1.14.13.30
   12-keto-LTB4 + H+ + NADPH + O2 -> 12-oxo-20-hydroxy-LTB4 + H2O + NADP+  (cytosol)
   Genes: CYP4F11 or CYP4F22 or CYP4F2 or CYP4F8 or CYP4F3
   Evidence: PMID 9799565, 9862787, 11368003

10. MAR01109, EC 1.14.13.30
   12-oxo-20-hydroxy-LTB4 + H+ + NADPH + O2 -> 12-oxo-20-dihydroxy-LTB4 + H2O + NADP+  (cytosol)
   Genes: CYP4F11 or CYP4F22 or CYP4F2 or CYP4F8 or CYP4F3
   Evidence: PMID 9799565, 9862787, 11368003

11. MAR01111, EC 1.14.13.30
   12-oxo-20-dihydroxy-LTB4 + H+ + NADPH + O2 -> 12-oxo-20-trihydroxy-LTB4 + H2O + NADP+  (cytosol)
   Genes: CYP4F11 or CYP4F22 or CYP4F2 or CYP4F8 or CYP4F3
   Evidence: PMID 9799565, 9862787, 11368003

12. MAR01114
   12-oxo-20-carboxy-LTB4 + H+ + H2O <-> 12-oxo-20-trihydroxy-LTB4  (cytosol)
   Evidence: PMID 9799565, 9862787, 11368003

13. MAR01113
   12,20-dioxo-LTB4 + H2O <-> 12-oxo-20-dihydroxy-LTB4  (cytosol)
   Evidence: PMID 9799565, 9862787, 11368003

14. MAR01119, EC 2.5.1.18
   12-keto-LTB4 + GSH <-> 12-oxo-c-LTB3  (cytosol)
   Genes: MGST1 or GSTO2 or GSTP1 or MGST2 or GSTT2 or GSTZ1 or GSTT2B or GSTM1 or GSTM5 or GSTM3 or MGST3 or PTGES or GSTO1 or HPGDS or GSTM4 or GSTA4 or GSTA3 or GSTA5 or GSTK1 or GSTM2 or GSTA1 or GSTA2
   Evidence: PMID 8244977

15. MAR01123, EC 1.1.1.184
   10,11-dihydro-12R-hydroxy-LTC4 + NADP+ <-> 12-oxo-c-LTB3 + H+ + NADPH  (cytosol)
   Genes: DHRS4 or CBR1 or CBR3
   Evidence: PMID 8244977

16. MAR01228, EC 1.3.1.-
   12-keto-LTB4 + H+ + NADH -> 10,11-dihydro-12-oxo-LTB4 + NAD+  (cytosol)
   Genes: PTGR1 or HSD17B12 or TECRL
   Evidence: PMID 9862787, 8244977

17. MAR01231, EC 1.1.1.184
   10,11-dihydro-12-oxo-LTB4 + H+ + NADPH -> 10,11-dihydro-LTB4 + NADP+  (cytosol)
   Genes: DHRS4 or CBR1 or CBR3
   Evidence: PMID 9862787, 8244977 Closed in the default model.

18. MAR01234, EC 1.14.13.30
   10,11-dihydro-LTB4 + H+ + NADPH + O2 -> 20-OH-10,11-dihydro-LTB4 + H2O + NADP+  (cytosol)
   Genes: CYP4F11 or CYP4F22 or CYP4F2 or CYP4F8 or CYP4F3
   Evidence: PMID 9862787, 8244977 Closed in the default model.

19. MAR01236, EC 1.14.13.30
   20-OH-10,11-dihydro-LTB4 + H+ + NADPH + O2 -> 10,11-dihydro-20-dihydroxy-LTB4 + H2O + NADP+  (cytosol)
   Genes: CYP4F11 or CYP4F22 or CYP4F2 or CYP4F8 or CYP4F3
   Evidence: PMID 9862787, 8244977

20. MAR01238, EC 1.14.13.30
   10,11-dihydro-20-dihydroxy-LTB4 + H+ + NADPH + O2 -> 10,11-dihydro-20-trihydroxy-LTB4 + H2O + NADP+  (cytosol)
   Genes: CYP4F11 or CYP4F22 or CYP4F2 or CYP4F8 or CYP4F3
   Evidence: PMID 9862787, 8244977

21. MAR01241
   10,11-dihydro-20-trihydroxy-LTB4 <-> 20-COOH-10,11-dihydro-LTB4 + H+ + H2O  (cytosol)

22. MAR01244, EC 1.1.1.184
   20-COOH-10,11-dihydro-LTB4 + NADP+ -> 20-COOH-LTB4 + H+ + NADPH  (cytosol)
   Genes: DHRS4 or CBR1 or CBR3
   Evidence: PMID 9862787, 8847485 Closed in the default model.

23. MAR01132, EC 1.2.1.3
   20-COOH-LTB4 + 2 H+ + NADH <-> 20-oxo-LTB4 + H2O + NAD+  (cytosol)
   Genes: ALDH3A2 or ALDH2 or ALDH1B1 or ALDH9A1 or ALDH7A1
   Evidence: PMID 9799565, 9862787, 11368003

24. MAR01129, EC 1.1.1.1
   20-OH-LTB4 + NAD+ <-> 20-oxo-LTB4 + H+ + NADH  (cytosol)
   Genes: ADHFE1 or ADH6 or ADH1A or ADH7 or ADH1B or ADH5 or ADH4 or ADH1C
   Evidence: PMID 9862787, 11368003, 9799565

25. MAR01248, EC 6.2.1.3
   20-COOH-LTB4 + ATP + CoA -> 20-CoA-20-oxo-LTB4 + AMP + PPi  (cytosol)
   Genes: ACSL4 or ACSBG1 or ACSL3 or ACSBG2 or SLC27A2 or ACSL1 or ACSL6 or ACSL5 or MEIKIN
   Evidence: PMID 9784915 Closed in the default model.

26. MAR01280, EC 1.1.1.184
   10,11-dihydro-12-epi-LTB4 + NADP+ <-> 10,11-dihydro-12-oxo-LTB4 + H+ + NADPH  (cytosol)
   Genes: DHRS4 or CBR1 or CBR3

27. MAR01126, EC 1.14.13.30
   H+ + leukotriene B4 + NADPH + O2 -> 20-OH-LTB4 + H2O + NADP+  (cytosol)
   Genes: CYP4F11 or CYP4F22 or CYP4F2 or CYP4F8 or CYP4F3

28. MAR01137, EC 1.14.13.30
   20-OH-LTB4 + H+ + NADPH + O2 -> 20-dihydroxy-LTB4 + H2O + NADP+  (cytosol)
   Genes: CYP4F11 or CYP4F22 or CYP4F2 or CYP4F8 or CYP4F3
   Evidence: PMID 9799565, 9862787, 11368003

29. MAR01139, EC 1.14.13.30
   20-dihydroxy-LTB4 + H+ + NADPH + O2 -> 20-trihydroxy-LTB4 + H2O + NADP+  (cytosol)
   Genes: CYP4F11 or CYP4F22 or CYP4F2 or CYP4F8 or CYP4F3
   Evidence: PMID 9799565, 9862787, 11368003

30. MAR01081, EC 4.4.1.20
   GSH + leukotriene A4 -> leukotriene C4  (cytosol)
   Genes: LTC4S
   Evidence: PMID 8052639, 7937884 Closed in the default model.

31. MAR04796, EC 2.3.2.2
   H2O + leukotriene C4 -> glutamate + LTD4  (cytosol)
   Genes: GGT5 or GGT1 or GGTLC2 or GGT7 or GGT2P or GGT6 or GGTLC3
   Evidence: PMID 1968061 Closed in the default model.

32. MAR01092
   H2O + leukotriene A4 -> 12-epi-LTB4  (cytosol)

33. MAR01096, EC 1.13.11.31, 1.13.11.34
   H+ + leukotriene A4 + NADPH + O2 -> 5,6-epoxytetraene + H2O + NADP+  (nucleus)
   Genes: ALOX5 or ALOX12
   Evidence: PMID 10224163, 9870464, 11323741

34. MAR01098, EC 1.1.1.-
   13,14-dihydro-15-oxo-lipoxin A4 + NADP+ <-> 15-oxo-lipoxin A4 + H+ + NADPH  (cytosol)
   Genes: HSD17B14 or HSD3B7 or DHRS2 or HTATIP2 or RDH10 or MDH1B or RDH12 or CBR4 or CTBP1 or RDH13 or BDH2 or HSD11B1L or SDR9C7 or SDR16C5 or HSD11B2 or SDR42E2 or SDR42E1 or WWOX or AKR1C1 or ADH5 or AKR1B10 or HSD17B11 or AKR1C4 or HSD17B8 or AKR1B15 or RDH14
   Evidence: PMID 10837478

35. MAR01097, EC 1.1.1.141
   15-oxo-lipoxin A4 + H+ + NADH <-> lipoxin A4 + NAD+  (cytosol)
   Genes: HPGD

36. MAR01099, EC 1.1.1.141
   13,14-dihydro-15-oxo-lipoxin A4 + H+ + NADPH <-> 13,14-dihydro-lipoxin A4 + NADP+  (cytosol)
   Genes: HPGD

37. MAR01101, EC 1.1.1.184
   leukotriene B4 + NAD+ -> 12-keto-LTB4 + H+ + NADH  (mitochondria)
   Genes: DHRS4 or CBR1 or CBR3
   Evidence: PMID 9862787, 11368003, 9799565 Closed in the default model.

38. MAR01120, EC 2.5.1.18
   12-keto-LTB4 + GSH <-> 12-oxo-c-LTB3  (mitochondria)
   Genes: MGST1 or GSTO2 or GSTP1 or MGST2 or GSTT2 or GSTZ1 or GSTT2B or GSTM1 or GSTM5 or GSTM3 or MGST3 or PTGES or GSTO1 or HPGDS or GSTM4 or GSTA4 or GSTA3 or GSTA5 or GSTK1 or GSTM2 or GSTA1 or GSTA2
   Evidence: PMID 8244977

39. MAR01124, EC 1.1.1.184
   10,11-dihydro-12R-hydroxy-LTC4 + NADP+ <-> 12-oxo-c-LTB3 + H+ + NADPH  (mitochondria)
   Genes: DHRS4 or CBR1 or CBR3
   Evidence: PMID 8244977

40. MAR01229, EC 1.3.1.-
   12-keto-LTB4 + H+ + NADH -> 10,11-dihydro-12-oxo-LTB4 + NAD+  (mitochondria)
   Genes: PTGR1 or HSD17B12 or TECRL
   Evidence: PMID 9862787, 8244977

41. MAR01232, EC 1.1.1.184
   10,11-dihydro-12-oxo-LTB4 + H+ + NADPH -> 10,11-dihydro-LTB4 + NADP+  (mitochondria)
   Genes: DHRS4 or CBR1 or CBR3
   Evidence: PMID 9862787, 8244977 Closed in the default model.

42. MAR01281, EC 1.1.1.184
   10,11-dihydro-12-epi-LTB4 + NADP+ <-> 10,11-dihydro-12-oxo-LTB4 + H+ + NADPH  (mitochondria)
   Genes: DHRS4 or CBR1 or CBR3

43. MAR01102, EC 1.1.1.184
   leukotriene B4 + NADP+ -> 12-keto-LTB4 + H+ + NADPH  (mitochondria)
   Genes: DHRS4 or CBR1 or CBR3
   Evidence: PMID 7929234, 1326548

44. MAR01103, EC 1.1.1.184
   leukotriene B4 + NAD+ -> 12-keto-LTB4 + H+ + NADH  (endoplasmic reticulum)
   Genes: DHRS4 or CBR1 or CBR3
   Evidence: PMID 9862787, 11368003, 9799565

45. MAR01108, EC 1.14.13.30
   12-keto-LTB4 + H+ + NADPH + O2 -> 12-oxo-20-hydroxy-LTB4 + H2O + NADP+  (endoplasmic reticulum)
   Genes: CYP4F11 or CYP4F22 or CYP4F2 or CYP4F8 or CYP4F3
   Evidence: PMID 9799565, 9862787, 11368003

46. MAR01110, EC 1.14.13.30
   12-oxo-20-hydroxy-LTB4 + H+ + NADPH + O2 -> 12-oxo-20-dihydroxy-LTB4 + H2O + NADP+  (endoplasmic reticulum)
   Genes: CYP4F11 or CYP4F22 or CYP4F2 or CYP4F8 or CYP4F3
   Evidence: PMID 9799565, 9862787, 11368003

47. MAR01112, EC 1.14.13.30
   12-oxo-20-dihydroxy-LTB4 + H+ + NADPH + O2 -> 12-oxo-20-trihydroxy-LTB4 + H2O + NADP+  (endoplasmic reticulum)
   Genes: CYP4F11 or CYP4F22 or CYP4F2 or CYP4F8 or CYP4F3
   Evidence: PMID 9799565, 9862787, 11368003

48. MAR01115
   12-oxo-20-carboxy-LTB4 + H+ + H2O <-> 12-oxo-20-trihydroxy-LTB4  (endoplasmic reticulum)
   Evidence: PMID 9799565, 9862787, 11368003

49. MAR01121, EC 2.5.1.18
   12-keto-LTB4 + GSH <-> 12-oxo-c-LTB3  (endoplasmic reticulum)
   Genes: MGST1 or GSTO2 or GSTP1 or MGST2 or GSTT2 or GSTZ1 or GSTT2B or GSTM1 or GSTM5 or GSTM3 or MGST3 or PTGES or GSTO1 or HPGDS or GSTM4 or GSTA4 or GSTA3 or GSTA5 or GSTK1 or GSTM2 or GSTA1 or GSTA2
   Evidence: PMID 8244977

50. MAR01105, EC 1.1.1.184
   leukotriene B4 + NADP+ -> 12-keto-LTB4 + H+ + NADPH  (peroxisome)
   Genes: DHRS4 or CBR1 or CBR3
   Evidence: PMID 7929234, 1326548

51. MAR01122, EC 2.5.1.18
   12-keto-LTB4 + GSH <-> 12-oxo-c-LTB3  (peroxisome)
   Genes: MGST1 or GSTO2 or GSTP1 or MGST2 or GSTT2 or GSTZ1 or GSTT2B or GSTM1 or GSTM5 or GSTM3 or MGST3 or PTGES or GSTO1 or HPGDS or GSTM4 or GSTA4 or GSTA3 or GSTA5 or GSTK1 or GSTM2 or GSTA1 or GSTA2
   Evidence: PMID 8244977

52. MAR01125, EC 1.1.1.184
   10,11-dihydro-12R-hydroxy-LTC4 + NADP+ <-> 12-oxo-c-LTB3 + H+ + NADPH  (peroxisome)
   Genes: DHRS4 or CBR1 or CBR3
   Evidence: PMID 8244977

53. MAR01230, EC 1.3.1.-
   12-keto-LTB4 + H+ + NADH -> 10,11-dihydro-12-oxo-LTB4 + NAD+  (peroxisome)
   Genes: PTGR1 or HSD17B12 or TECRL
   Evidence: PMID 9862787, 8244977

54. MAR01233, EC 1.1.1.184
   10,11-dihydro-12-oxo-LTB4 + H+ + NADPH -> 10,11-dihydro-LTB4 + NADP+  (peroxisome)
   Genes: DHRS4 or CBR1 or CBR3
   Evidence: PMID 9862787, 8244977

55. MAR01266, EC 6.2.1.3
   10,11-dihydro-LTB4-CoA + AMP + PPi <-> 10,11-dihydro-LTB4 + ATP + CoA  (peroxisome)
   Genes: ACSL4 or ACSBG1 or ACSL3 or ACSBG2 or SLC27A2 or ACSL1 or ACSL6 or ACSL5 or MEIKIN
   Evidence: PMID 9784915

56. MAR01106, EC 1.1.1.184
   leukotriene B4 + NAD+ -> 12-keto-LTB4 + H+ + NADH  (peroxisome)
   Genes: DHRS4 or CBR1 or CBR3
   Evidence: PMID 9862787, 11368003, 9799565 Closed in the default model.

57. MAR01116, EC 1.1.1.184
   12-oxo-10,11-dihydro-20-COOH-LTB4 + NADP+ <-> 12-oxo-20-carboxy-LTB4 + H+ + NADPH  (cytosol)
   Genes: DHRS4 or CBR1 or CBR3
   Evidence: PMID 8244977, 9862787

58. MAR01117, EC 1.1.1.184
   12-oxo-10,11-dihydro-20-COOH-LTB4 + NADP+ <-> 12-oxo-20-carboxy-LTB4 + H+ + NADPH  (endoplasmic reticulum)
   Genes: DHRS4 or CBR1 or CBR3
   Evidence: PMID 8244977, 9862787

59. MAR01127, EC 1.14.13.30
   H+ + leukotriene B4 + NADPH + O2 -> 20-OH-LTB4 + H2O + NADP+  (mitochondria)
   Genes: CYP4F11 or CYP4F22 or CYP4F2 or CYP4F8 or CYP4F3

60. MAR01130, EC 1.1.1.1
   20-OH-LTB4 + NAD+ <-> 20-oxo-LTB4 + H+ + NADH  (mitochondria)
   Genes: ADHFE1 or ADH6 or ADH1A or ADH7 or ADH1B or ADH5 or ADH4 or ADH1C
   Evidence: PMID 9862787, 11368003, 9799565

61. MAR01133, EC 1.2.1.3
   20-COOH-LTB4 + 2 H+ + NADH <-> 20-oxo-LTB4 + H2O + NAD+  (mitochondria)
   Genes: ALDH3A2 or ALDH2 or ALDH1B1 or ALDH9A1 or ALDH7A1
   Evidence: PMID 9799565, 9862787, 11368003

62. MAR01128, EC 1.14.13.30
   H+ + leukotriene B4 + NADPH + O2 -> 20-OH-LTB4 + H2O + NADP+  (endoplasmic reticulum)
   Genes: CYP4F11 or CYP4F22 or CYP4F2 or CYP4F8 or CYP4F3 Closed in the default model.

63. MAR01131, EC 1.1.1.1
   20-OH-LTB4 + NAD+ -> 20-oxo-LTB4 + H+ + NADH  (endoplasmic reticulum)
   Genes: ADHFE1 or ADH6 or ADH1A or ADH7 or ADH1B or ADH5 or ADH4 or ADH1C
   Evidence: PMID 9862787, 11368003, 9799565 Closed in the default model.

64. MAR01138, EC 1.14.13.30
   20-OH-LTB4 + H+ + NADPH + O2 -> 20-dihydroxy-LTB4 + H2O + NADP+  (endoplasmic reticulum)
   Genes: CYP4F11 or CYP4F22 or CYP4F2 or CYP4F8 or CYP4F3
   Evidence: PMID 9799565, 9862787, 11368003 Closed in the default model.

65. MAR01136
   20-dihydroxy-LTB4 -> 20-oxo-LTB4 + H2O  (endoplasmic reticulum)
   Evidence: PMID 9799565, 9862787, 11368003 Closed in the default model.

66. MAR01140, EC 1.14.13.30
   20-dihydroxy-LTB4 + H+ + NADPH + O2 -> 20-trihydroxy-LTB4 + H2O + NADP+  (endoplasmic reticulum)
   Genes: CYP4F11 or CYP4F22 or CYP4F2 or CYP4F8 or CYP4F3
   Evidence: PMID 9799565, 9862787, 11368003 Closed in the default model.

67. MAR01134, EC 1.2.1.3
   20-COOH-LTB4 + 2 H+ + NADH -> 20-oxo-LTB4 + H2O + NAD+  (endoplasmic reticulum)
   Genes: ALDH3A2 or ALDH2 or ALDH1B1 or ALDH9A1 or ALDH7A1
   Evidence: PMID 9799565, 9862787, 11368003 Closed in the default model.

68. MAR01142
   20-COOH-LTB4 + H+ + H2O -> 20-trihydroxy-LTB4  (endoplasmic reticulum)
   Evidence: PMID 9799565, 9862787, 11368003 Closed in the default model.

69. MAR01146, EC 1.1.1.184
   5-oxo-6-trans-LTB4 + H+ + NADPH <-> 6-trans-LTB4 + NADP+  (cytosol)
   Genes: DHRS4 or CBR1 or CBR3
   Evidence: PMID 9694844

70. MAR01147, EC 1.1.1.184
   5-oxo-6-trans-LTB4 + H+ + NADPH <-> 6-trans-LTB4 + NADP+  (mitochondria)
   Genes: DHRS4 or CBR1 or CBR3
   Evidence: PMID 9694844

71. MAR01148, EC 1.1.1.184
   5-oxo-6-trans-LTB4 + H+ + NADPH <-> 6-trans-LTB4 + NADP+  (peroxisome)
   Genes: DHRS4 or CBR1 or CBR3
   Evidence: PMID 9694844

72. MAR01149
   5-oxo-6-trans-LTB4 + H+ + NADPH <-> 6,7-dihydro-5-oxo-LTB4 + NADP+  (cytosol)
   Genes: CYP3A43 or CYP2D6 or CYP3A5 or CYP2C18 or CYP2E1 or CYP2J2 or CYP19A1 or CYP1B1 or CYP2C9 or CYP2C8 or CYP1A1 or CYP1A2 or CYP4B1 or CYP2U1 or CYP3A4 or CYP3A7 or CYP2S1 or CYP4F11 or CYP4Z1 or CYP4F12 or CYP4X1 or CYP4F8 or CYP2B6 or CYP2F1 or CYP2A13 or CYP2A7 or CYP2A6 or CYP3A7-CYP3A51P

73. MAR01153, EC 1.14.14.1
   6,7-dihydro-5-oxo-LTB4 + H+ + NADPH <-> 6,7-dihydro-LTB4 + NADP+  (cytosol)
   Genes: CYP3A43 or CYP2D6 or CYP3A5 or CYP2C18 or CYP2E1 or CYP2J2 or CYP19A1 or CYP1B1 or CYP2C9 or CYP2C8 or CYP1A1 or CYP1A2 or CYP4B1 or CYP2U1 or CYP3A4 or CYP3A7 or CYP2C19 or CYP2S1 or CYP4F11 or CYP4Z1 or CYP4F12 or CYP4X1 or CYP4F8 or CYP2B6 or CYP2F1 or CYP2A13 or CYP2A7 or CYP2A6 or CYP3A7-CYP3A51P
   Evidence: PMID 9694844

74. MAR01157, EC 6.2.1.3
   5-oxo-12(R)-hydroxy-eicosa-(8E,10E,14Z)-trienoyl-CoA + AMP + PPi <-> 6,7-dihydro-5-oxo-LTB4 + ATP + CoA  (cytosol)
   Genes: ACSL4 or ACSBG1 or ACSL3 or ACSBG2 or SLC27A2 or ACSL1 or ACSL6 or ACSL5 or MEIKIN
   Evidence: PMID 9784915

75. MAR01150
   5-oxo-6-trans-LTB4 + H+ + NADPH <-> 6,7-dihydro-5-oxo-LTB4 + NADP+  (mitochondria)
   Genes: CYP3A43 or CYP2D6 or CYP3A5 or CYP2C18 or CYP2E1 or CYP2J2 or CYP19A1 or CYP1B1 or CYP2C9 or CYP2C8 or CYP1A1 or CYP1A2 or CYP4B1 or CYP2U1 or CYP3A4 or CYP3A7 or CYP2S1 or CYP4F11 or CYP4Z1 or CYP4F12 or CYP4X1 or CYP4F8 or CYP2B6 or CYP2F1 or CYP2A13 or CYP2A7 or CYP2A6 or CYP3A7-CYP3A51P

76. MAR01154, EC 1.14.14.1
   6,7-dihydro-5-oxo-LTB4 + H+ + NADPH <-> 6,7-dihydro-LTB4 + NADP+  (mitochondria)
   Genes: CYP3A43 or CYP2D6 or CYP3A5 or CYP2C18 or CYP2E1 or CYP2J2 or CYP19A1 or CYP1B1 or CYP2C9 or CYP2C8 or CYP1A1 or CYP1A2 or CYP4B1 or CYP2U1 or CYP3A4 or CYP3A7 or CYP2C19 or CYP2S1 or CYP4F11 or CYP4Z1 or CYP4F12 or CYP4X1 or CYP4F8 or CYP2B6 or CYP2F1 or CYP2A13 or CYP2A7 or CYP2A6 or CYP3A7-CYP3A51P
   Evidence: PMID 9694844

77. MAR01151
   5-oxo-6-trans-LTB4 + H+ + NADPH <-> 6,7-dihydro-5-oxo-LTB4 + NADP+  (endoplasmic reticulum)
   Genes: CYP3A43 or CYP2D6 or CYP3A5 or CYP2C18 or CYP2E1 or CYP2J2 or CYP19A1 or CYP1B1 or CYP2C9 or CYP2C8 or CYP1A1 or CYP1A2 or CYP4B1 or CYP2U1 or CYP3A4 or CYP3A7 or CYP2S1 or CYP4F11 or CYP4Z1 or CYP4F12 or CYP4X1 or CYP4F8 or CYP2B6 or CYP2F1 or CYP2A13 or CYP2A7 or CYP2A6 or CYP3A7-CYP3A51P

78. MAR01155, EC 1.14.14.1
   6,7-dihydro-5-oxo-LTB4 + H+ + NADPH <-> 6,7-dihydro-LTB4 + NADP+  (endoplasmic reticulum)
   Genes: CYP3A43 or CYP2D6 or CYP3A5 or CYP2C18 or CYP2E1 or CYP2J2 or CYP19A1 or CYP1B1 or CYP2C9 or CYP2C8 or CYP1A1 or CYP1A2 or CYP4B1 or CYP2U1 or CYP3A4 or CYP3A7 or CYP2C19 or CYP2S1 or CYP4F11 or CYP4Z1 or CYP4F12 or CYP4X1 or CYP4F8 or CYP2B6 or CYP2F1 or CYP2A13 or CYP2A7 or CYP2A6 or CYP3A7-CYP3A51P
   Evidence: PMID 9694844

79. MAR01152
   5-oxo-6-trans-LTB4 + H+ + NADPH <-> 6,7-dihydro-5-oxo-LTB4 + NADP+  (peroxisome)
   Genes: CYP3A43 or CYP2D6 or CYP3A5 or CYP2C18 or CYP2E1 or CYP2J2 or CYP19A1 or CYP1B1 or CYP2C9 or CYP2C8 or CYP1A1 or CYP1A2 or CYP4B1 or CYP2U1 or CYP3A4 or CYP3A7 or CYP2S1 or CYP4F11 or CYP4Z1 or CYP4F12 or CYP4X1 or CYP4F8 or CYP2B6 or CYP2F1 or CYP2A13 or CYP2A7 or CYP2A6 or CYP3A7-CYP3A51P

80. MAR01156, EC 1.14.14.1
   6,7-dihydro-5-oxo-LTB4 + H+ + NADPH <-> 6,7-dihydro-LTB4 + NADP+  (peroxisome)
   Genes: CYP3A43 or CYP2D6 or CYP3A5 or CYP2C18 or CYP2E1 or CYP2J2 or CYP19A1 or CYP1B1 or CYP2C9 or CYP2C8 or CYP1A1 or CYP1A2 or CYP4B1 or CYP2U1 or CYP3A4 or CYP3A7 or CYP2C19 or CYP2S1 or CYP4F11 or CYP4Z1 or CYP4F12 or CYP4X1 or CYP4F8 or CYP2B6 or CYP2F1 or CYP2A13 or CYP2A7 or CYP2A6 or CYP3A7-CYP3A51P
   Evidence: PMID 9694844

81. MAR01158, EC 6.2.1.3
   5-oxo-12(R)-hydroxy-eicosa-(8E,10E,14Z)-trienoyl-CoA + AMP + PPi -> 6,7-dihydro-5-oxo-LTB4 + ATP + CoA  (mitochondria)
   Genes: ACSL4 or ACSBG1 or ACSL3 or ACSBG2 or SLC27A2 or ACSL1 or ACSL6 or ACSL5 or MEIKIN
   Evidence: PMID 9784915 Closed in the default model.

82. MAR01159, EC 6.2.1.3
   5-oxo-12(R)-hydroxy-eicosa-(8E,10E,14Z)-trienoyl-CoA + AMP + PPi -> 6,7-dihydro-5-oxo-LTB4 + ATP + CoA  (endoplasmic reticulum)
   Genes: ACSL4 or ACSBG1 or ACSL3 or ACSBG2 or SLC27A2 or ACSL1 or ACSL6 or ACSL5 or MEIKIN
   Evidence: PMID 9784915 Closed in the default model.

83. MAR01160, EC 6.2.1.3
   5-oxo-12(R)-hydroxy-eicosa-(8E,10E,14Z)-trienoyl-CoA + AMP + PPi -> 6,7-dihydro-5-oxo-LTB4 + ATP + CoA  (peroxisome)
   Genes: ACSL4 or ACSBG1 or ACSL3 or ACSBG2 or SLC27A2 or ACSL1 or ACSL6 or ACSL5 or MEIKIN
   Evidence: PMID 9784915 Closed in the default model.

Subsystem: Leukotriene metabolism